Reactions with no subsystem in Bacillus mojavensis RO-H-1 = KCTC3706
Subsystem of AGORA 1.03 Bacillus mojavensis RO-H-1 = KCTC3706, a genome-scale metabolic model of Bacillus mojavensis RO-H-1 = KCTC3706. It holds 17 reactions and 25 genes.

1. ATP synthase (four protons for one ATP)
   ADP [cytosol] + 4 H+ [extracellular space] + phosphate [cytosol] -> ATP [cytosol] + H2O [cytosol] + 3 H+ [cytosol]
   Genes: 1051501.3.peg.787 and 1051501.3.peg.788 and 1051501.3.peg.789 and 1051501.3.peg.790 and 1051501.3.peg.791 and 1051501.3.peg.792 and 1051501.3.peg.793 and 1051501.3.peg.794

2. cytochrome oxidase bd (ubiquinol-8: 2 protons)
   2 H+ [cytosol] + 0.5 O2 [cytosol] + Ubiquinol-8 [cytosol] -> H2O [cytosol] + 2 H+ [extracellular space] + Ubiquinone-8 [cytosol]
   Genes: 1051501.3.peg.3612 and 1051501.3.peg.3613 and 1051501.3.peg.3614

3. menaquinol oxidase (7:2 protons)
   4 H+ [cytosol] + Menaquinol 7 [cytosol] + 0.5 O2 [cytosol] -> H2O [cytosol] + 4 H+ [extracellular space] + Menaquinone 7 [cytosol]
   Genes: g.206745.CDS.2500 and g.206745.CDS.2423 and g.206745.CDS.2547 and g.206745.CDS.2429

4. FMNH2-dependent monooxygenase, EC 1.14.14.5
   Reduced FMN + Isethionic acid + O2 -> FMN + glycolaldehyde + H2O + H+ + Sulfite  (cytosol)
   Genes: g.206745.CDS.637

5. FMNH2-dependent monooxygenase (methanesulfonate), EC 1.14.14.34, 1.14.14.5, 1.14.14.
   Reduced FMN + methanesulfonate + O2 -> formaldehyde + FMN + H2O + H+ + Sulfite  (cytosol)
   Genes: g.206745.CDS.637

6. FMNH2-dependent monooxygenase (ethanesulfonate)
   ethanesulfonate + Reduced FMN + O2 -> acetaldehyde + FMN + H2O + H+ + Sulfite  (cytosol)
   Genes: g.206745.CDS.637

7. FMNH2-dependent monooxygenase (butanesulfonate), EC 1.14.14.5
   butanesulfonate + Reduced FMN + O2 -> Butanal + FMN + H2O + H+ + Sulfite  (cytosol)
   Genes: g.206745.CDS.637

8. FMN-dependent monooxygenase (hexanesulfonate)
   Reduced FMN + hexanesulfonate + O2 -> FMN + H2O + H+ + hexanal + Sulfite  (cytosol)
   Genes: g.206745.CDS.637

9. FMNH2-dependent monooxygenase (sulfoacetate)
   Reduced FMN + O2 + sulfoacetate -> FMN + glyoxylate + H2O + H+ + Sulfite  (cytosol)
   Genes: g.206745.CDS.637

10. hydrogenase (ubiquinone-8: 2 protons)
   Hydrogen [cytosol] + 2 H+ [cytosol] + Ubiquinone-8 [cytosol] -> 2 H+ [extracellular space] + Ubiquinol-8 [cytosol]
   Genes: unknown genes and (g.206745.CDS.2361 or g.206745.CDS.3769) and unknown genes

11. NADH dehydrogenase (ubiquinone-8 )
   H+ + NADH + Ubiquinone-8 -> NAD+ + Ubiquinol-8  (cytosol)
   Genes: (g.206745.CDS.1402 or g.206745.CDS.340 or g.206745.CDS.707) or g.206745.CDS.3078

12. NADH dehydrogenase (demethylmenaquinone-8 & 0 protons)
   2-Demethylmenaquinone 8 + H+ + NADH -> 2-Demethylmenaquinol 8 + NAD+  (cytosol)
   Genes: (g.206745.CDS.340 or g.206745.CDS.1402 or g.206745.CDS.707) or g.206745.CDS.3078

13. nitrite Reductase (NADH), EC 1.7.1.15, 1.7.1.4
   5 H+ + 3 NADH + Nitrite -> 2 H2O + 3 NAD+ + Ammonium  (cytosol)
   Genes: (1051501.3.peg.1618 and 1051501.3.peg.1619) or 1051501.3.peg.1621

14. Nitrite reductase (NADP), EC 1.7.1.4
   5 H+ + 3 NADPH + Nitrite -> 2 H2O + 3 NADP+ + Ammonium  (cytosol)
   Genes: (1051501.3.peg.1618 and 1051501.3.peg.1619) or 1051501.3.peg.1621

15. cytochrome oxidase bd (menaquinol-8: 2 protons)
   2 H+ [cytosol] + Menaquinol 8 [cytosol] + 0.5 O2 [cytosol] -> H2O [cytosol] + 2 H+ [extracellular space] + Menaquinone 8 [cytosol]
   Genes: 1051501.3.peg.3612 and 1051501.3.peg.3613 and 1051501.3.peg.3614

16. NADH dehydrogenase (menaquinone-8 & 0 protons)
   H+ + Menaquinone 8 + NADH -> Menaquinol 8 + NAD+  (cytosol)
   Genes: (g.206745.CDS.340 or g.206745.CDS.1402 or g.206745.CDS.707) or g.206745.CDS.3078

17. biomass168
   0.0079397 10-Formyltetrahydrofolate + 0.0079397 2-Demethylmenaquinone 8 + 0.0079397 5-Methyltetrahydrofolate + 0.0079397 acyl carrier protein + 0.0018061 Peptidoglycan polymer (n subunits) + 0.0079397 Adenosylcobalamin + 0.0018061 Anteisoheptadecanoyllipoteichoic acid (n=24), linked, unsubstituted + 0.0018061 Anteisoheptadecanoyllipoteichoic acid (n=24), linked, N-acetyl-D-glucosamine + 0.0018061 Anteisoheptadecanoyllipoteichoic acid (n=24), linked, D-alanine substituted + 0.0018061 Anteisoheptadecanoyllipoteichoic acid (n=24), linked, glucose substituted + 0.26756 L-alanine + 0.0079397 S-Adenosyl-L-methionine + 0.1934 L-argininium(1+) + 0.14833 L-asparagine + 0.14833 L-aspartate(1-) + 41.2914 ATP + 0.0079397 calcium(2+) + 0.0079397 Chloride + 0.0085871 cardiolipin (tetraoctadecanoyl, n-C18:0) + 0.0085871 cardiolipin (14-methyl-hexadecanoyl, anteiso-C17) + 0.0085871 cardiolipin (15-methyl-hexadecanoyl, iso-C17) + 0.0079397 CoA + 0.0079397 Co2+ + 0.026124 CTP + 0.0079397 Cu2+ + 0.056954 L-cysteine + 0.015141 dATP + 0.011735 dCTP + 0.011735 dGTP + DNA replication + 0.015141 dTTP + 0.0079397 FAD + 0.0079397 Fe2+ + 0.0079397 Fe3+ + 0.26101 L-glutamine + 0.26101 L-glutamate(1-) + 0.40933 Glycine + 0.0018061 glycerol teichoic acid (n=45), linked, unsubstituted + 0.0018061 glycerol teichoic acid (n=45), linked, D-ala substituted + 0.0018061 glycerol teichoic acid (n=45), linked, glucose substituted + 0.0079397 Reduced glutathione + 0.042403 GTP + 41.257 H+ + 0.081948 L-histidine + 0.0018061 Isoheptadecanoyllipoteichoic acid (n=24), linked, unsubstituted + 0.0018061 Isoheptadecanoyllipoteichoic acid (n=24), linked, N-acetyl-D-glucosamine + 0.0018061 Isoheptadecanoyllipoteichoic acid (n=24), linked, D-alanine substituted + 0.0018061 Isoheptadecanoyllipoteichoic acid (n=24), linked, glucose substituted + 0.27043 L-isoleucine + 0.0079397 potassium + 0.34746 L-leucine + 0.3237 L-lysinium(1+) + 0.1135 L-methionine + 0.0079397 magnesium + 0.0079397 Mn2+ + 0.0079397 Menaquinone 8 + 0.0079397 NAD+ + 0.0079397 NADP+ + 0.0085871 phosphatidylethanolamine (dioctadecanoyl, n-C18:0) + 0.0085871 Phosphatidylethanolamine (14-methyl-hexadecanoyl, anteiso-C17) + 0.0085871 Phosphatidylethanolamine (15-methyl-hexadecanoyl, iso-C17) + 0.0085871 Phosphatidylglycerol (dioctadecanoyl, n-C18:0) + 0.0085871 Phosphatidylglycerol (14-methyl-hexadecanoyl, anteiso-C17) + 0.0085871 Phosphatidylglycerol (15-methyl-hexadecanoyl, iso-C17) + 0.17619 L-phenylalanine + 0.0079397 Protoheme + 0.16103 L-proline + Protein biosynthesis + 0.0079397 Putrescine + 0.0079397 Pyridoxal 5-phosphate + 0.0079397 Ubiquinone-8 + 0.0079397 Riboflavin + RNA transcription + 0.21675 L-serine + 0.0079397 Siroheme + 0.0079397 sulfate + 0.0079397 Spermidine + 0.0018061 Stearoyllipoteichoic acid (n=24), linked, unsubstituted + 0.0018061 Stearoyllipoteichoic acid (n=24), linked, N-acetyl-D-glucosamine + 0.0018061 Stearoyllipoteichoic acid (n=24), linked, D-alanine substituted + 0.0018061 Stearoyllipoteichoic acid (n=24), linked, glucose substituted + 0.0018061 minor teichoic acid (acetylgalactosamine glucose phosphate, n=30) + 0.0079397 5,6,7,8-Tetrahydrofolate + 0.0079397 Thiamine diphosphate + 0.18684 L-threonine + 0.054496 L-tryptophan + 0.11104 L-tyrosine + 0.0018061 Undecaprenyl diphosphate + 0.028225 UTP + 0.30772 L-valine + 0.0079397 Zinc -> 0.0072242 Peptidoglycan polymer (n-1 subunits) + 41.257 ADP + 0.0079397 apoprotein + Produced biomass + 0.0079397 Cobinamide + 0.0079397 5,6-Dimethylbenzimidazole + 45.354 H2O + 41.2491 phosphate + 0.1849 Diphosphate  (cytosol)